De Novo Triacylglycerol Biosynthesis TG(20:4(8Z,11Z,14Z,17Z)/22:4(7Z,10Z,13Z,16Z)/22:5(4Z,7Z,10Z,13Z,16Z)) (SMP0068164, PW069174)

Organism: Mus musculus
Category: Metabolite Pathway / Metabolic

Reactions and transport:
1. NADH + Dihydroxyacetone phosphate + Hydrogen Ion => NAD + Glycerol 3-phosphate; catalyst: Glycerol-3-phosphate dehydrogenase [NAD(+)], cytoplasmic (Gpd1)
2. Eicosatetraenoyl-CoA + Glycerol 3-phosphate => Coenzyme A + LPA(20:4(8Z,11Z,14Z,17Z)/0:0); catalyst: Glycerol-3-phosphate acyltransferase 1, mitochondrial (Gpam)
3. Transport: LPA(20:4(8Z,11Z,14Z,17Z)/0:0) [Mitochondrial Outer Membrane] => LPA(20:4(8Z,11Z,14Z,17Z)/0:0) [Endoplasmic Reticulum Membrane]
4. LPA(20:4(8Z,11Z,14Z,17Z)/0:0) + Adrenoyl-CoA => Coenzyme A + PA(20:4(8Z,11Z,14Z,17Z)/22:4(7Z,10Z,13Z,16Z)); catalyst: 1-acyl-sn-glycerol-3-phosphate acyltransferase beta (Agpat2)
5. Water + PA(20:4(8Z,11Z,14Z,17Z)/22:4(7Z,10Z,13Z,16Z)) => DG(20:4(8Z,11Z,14Z,17Z)/22:4(7Z,10Z,13Z,16Z)/0:0) + Phosphate; catalyst: Phosphatidate phosphatase LPIN1 (Lpin1)
6. Osbondoyl-CoA + DG(20:4(8Z,11Z,14Z,17Z)/22:4(7Z,10Z,13Z,16Z)/0:0) => Coenzyme A + TG(20:4(8Z,11Z,14Z,17Z)/22:4(7Z,10Z,13Z,16Z)/22:5(4Z,7Z,10Z,13Z,16Z)); catalyst: Diacylglycerol O-acyltransferase 1 (Dgat1)

Linked pathways:
Glycolysis via Dihydroxyacetone phosphate

Proteins:
Diacylglycerol O-acyltransferase 1 (Dgat1, Q9Z2A7); Glycerol-3-phosphate acyltransferase 1, mitochondrial (Gpam, Q61586); Phosphatidate phosphatase LPIN1 (Lpin1, Q91ZP3); 1-acyl-sn-glycerol-3-phosphate acyltransferase beta (Agpat2, Q8K3K7); Glycerol-3-phosphate dehydrogenase [NAD(+)], cytoplasmic (Gpd1, P13707)

Metabolites:
Adrenoyl-CoA; Coenzyme A; DG(20:4(8Z,11Z,14Z,17Z)/22:4(7Z,10Z,13Z,16Z)/0:0); Dihydroxyacetone phosphate; Eicosatetraenoyl-CoA; Glycerol 3-phosphate; Hydrogen Ion; LPA(20:4(8Z,11Z,14Z,17Z)/0:0); NAD; NADH; Osbondoyl-CoA; PA(20:4(8Z,11Z,14Z,17Z)/22:4(7Z,10Z,13Z,16Z)); Phosphate; TG(20:4(8Z,11Z,14Z,17Z)/22:4(7Z,10Z,13Z,16Z)/22:5(4Z,7Z,10Z,13Z,16Z)); Water

Description:
A triglyceride (TG, triacylglycerol, TAG, or triacylglyceride) is an ester derived from glycerol and three fatty acids. Triglycerides are the main constituents of body fat in humans and other animals, as well as vegetable fat. They are also present in the blood to enable the bidirectional transference of adipose fat and blood glucose from the liver, and are a major component of human skin oils (Wikipedia). De novo biosynthesis of triglycerides is also known as the phosphatidic acid pathway, and it is mainly associated with the liver and adipose tissue. All membrane-localized enzymes are coloured dark green in the image. First, dihydroxyacetone phosphate (or glycerone phosphate) from glycolysis is used by the cytosolic enzyme glycerol-3-phosphate dehydrogenase [NAD(+)] to synthesize sn-glycerol 3-phosphate. Second, the mitochondrial outer membrane enzyme glycerol-3-phosphate acyltransferase esterifies an acyl-group to the sn-1 position of sn-glycerol 3-phosphate to form 1-acyl-sn-glycerol 3-phosphate (lysophosphatidic acid or LPA). The next three steps are localized to the endoplasmic reticulum membrane. The enzyme 1-acyl-sn-glycerol-3-phosphate acyltransferase converts LPA into phosphatidic acid (1,2-diacyl-sn-glycerol 3-phosphate) by esterifying an acyl-group to the sn-2 position of the glycerol backbone. Next, magnesium-dependent phosphatidate phosphatase catalyzes the conversion of phosphatidic acid into diacylglycerol. Last, the enzyme diacylglycerol O-acyltransferase synthesizes triacylglycerol from diacylglycerol and a fatty acyl-CoA.

References:
PMID 8944226, PMID 3027100, PMID 3755721, PMID 3015943, PMID 11792863, PMID 11138012, PMID 16141072